finalModels (diCenzo-GC/S_meliloti_pSymA_swapping): Glycolysis / Gluconeogenesis
Organism: an organism or community that the file does not name
20 reactions and 36 genes.
The model file names no subsystems; reactions are grouped by the subsystem or pathway that their identifiers have in BiGG, VMH, KEGG or MetaCyc, so a group may be only a fragment of its pathway.

reaction | equation | compartment | EC | gene rule | PMID
rxn00148_c0: ATP:pyruvate O2-phosphotransferase | ATP + Pyruvate <-> ADP + Phosphoenolpyruvate | cytosol | 2.7.1.40 | Annotated_BL225C.CDS.9753 | -
rxn00459_c0: 2-Phospho-D-glycerate hydro-lyase | 2-Phospho-D-glycerate <-> H2O + Phosphoenolpyruvate | cytosol | 4.2.1.11 | Annotated_BL225C.CDS.8212 | -
rxn00247_c0: ATP:oxaloacetate carboxy-lyase (transphosphorylating) | H+ + ATP + Oxaloacetate -> ADP + CO2 + Phosphoenolpyruvate | cytosol | 4.1.1.49 | Annotated_BL225C.CDS.10287 | -
rxn00543_c0: Ethanol:NAD+ oxidoreductase | NAD + Ethanol <-> NADH + H+ + Acetaldehyde | cytosol | 1.1.1.1, 1.1.1.71 | (Annotated_BL225C.CDS.7727 or Annotated_BL225C.CDS.9655 or Annotated_BL225C.CDS.9406 or Annotated_BL225C.CDS.9813 or Annotated_BL225C.CDS.11716 or Annotated_BL225C.CDS.8883 or Annotated_BL225C.CDS.11080 or Annotated_BL225C.CDS.9167) or (Annotated_BL225C.CDS.11286) | -
rxn00506_c0: Acetaldehyde:NAD+ oxidoreductase | NAD + H2O + Acetaldehyde -> NADH + 2 H+ + Acetate | cytosol | 1.2.1.3, 1.2.1.5 | (Annotated_BL225C.CDS.11514 or Annotated_BL225C.CDS.11056) or (Annotated_BL225C.CDS.4108 or Annotated_BL225C.CDS.4109) | -
rxn00175_c0: Acetate:CoA ligase (AMP-forming) | CoA + H+ + ATP + Acetate <-> PPi + Acetyl-CoA + AMP | cytosol | 6.2.1.1 | Annotated_BL225C.CDS.10228 or Annotated_BL225C.CDS.10230 or Annotated_BL225C.CDS.9594 | -
rxn01871_c0: acetyl-CoA:enzyme N6-(dihydrolipoyl)lysine S-acetyltransferase | Acetyl-CoA + Dihydrolipoamide <-> CoA + S-Acetyldihydrolipoamide | cytosol | 2.3.1.12 | Annotated_BL225C.CDS.8216 | -
rxn02342_c0: 2-(alpha-Hydroxyethyl)thiamine diphosphate:lipoamide | 2-Hydroxyethyl-ThPP + Lipoamide <-> TPP + S-Acetyldihydrolipoamide | cytosol | 1.2.4.1 | Annotated_BL225C.CDS.8215 and Annotated_BL225C.CDS.8214 | -
rxn00011_c0: pyruvate:thiamin diphosphate acetaldehydetransferase | TPP + H+ + Pyruvate -> CO2 + 2-Hydroxyethyl-ThPP | cytosol | 1.2.4.1, 2.2.1.6, 4.1.1.1 | ((Annotated_BL225C.CDS.9066 and Annotated_BL225C.CDS.9065) or (Annotated_BL225C.CDS.8215 and Annotated_BL225C.CDS.8214)) or (Annotated_BL225C.CDS.11444) | -
rxn00544_c0: rxn00544 | TPP + Acetaldehyde <-> 2-Hydroxyethyl-ThPP | cytosol | 4.1.1.1 | Annotated_BL225C.CDS.11444 | -
rxn00704_c0: alpha-D-Glucose 1-phosphate 1,6-phosphomutase | Glucose-1-phosphate <-> D-glucose-6-phosphate | cytosol | 5.4.2.2, 5.4.2.5 | Annotated_BL225C.CDS.9809 | -
rxn01977_c0: alpha-D-Glucose 6-phosphate ketol-isomerase | D-glucose-6-phosphate <-> beta-D-Glucose 6-phosphate | cytosol | 5.1.3.15, 5.3.1.9 | Annotated_BL225C.CDS.7266 | -
rxn01169_c0: ATP:D-glucose 6-phosphotransferase | beta-D-Glucose + ATP <-> ADP + beta-D-Glucose 6-phosphate | cytosol | 2.7.1.1, 2.7.1.2 | Annotated_BL225C.CDS.10403 | -
rxn02380_c0: beta-D-Glucose 6-phosphate ketol-isomerase | beta-D-Glucose 6-phosphate <-> D-fructose-6-phosphate | cytosol | 5.3.1.9 | Annotated_BL225C.CDS.7266 | -
rxn01106_c0: 2-Phospho-D-glycerate 2,3-phosphomutase | 2-Phospho-D-glycerate <-> 3-Phosphoglycerate | cytosol | 5.4.2.1, 5.4.2.11, 5.4.2.12 | Annotated_BL225C.CDS.10406 or Annotated_BL225C.CDS.7656 or Annotated_BL225C.CDS.11937 | -
rxn01100_c0: ATP:3-phospho-D-glycerate 1-phosphotransferase | H+ + ATP + 3-Phosphoglycerate <-> ADP + 1,3-Bisphospho-D-glycerate | cytosol | 2.7.2.3 | Annotated_BL225C.CDS.9730 | -
rxn00781_c0: D-Glyceraldehyde-3-phosphate:NAD+ oxidoreductase(phosphorylating) | NAD + Phosphate + Glyceraldehyde3-phosphate <-> NADH + 1,3-Bisphospho-D-glycerate | cytosol | 1.2.1.12, 1.2.1.59 | Annotated_BL225C.CDS.9728 | -
rxn00782_c0: D-Glyceraldehyde-3-phosphate:NADP+ oxidoreductase(phosphorylating) | NADPH + 1,3-Bisphospho-D-glycerate -> NADP + Phosphate + Glyceraldehyde3-phosphate | cytosol | 1.2.1.13, 1.2.1.59 | Annotated_BL225C.CDS.9728 | -
rxn00747_c0: D-Glyceraldehyde-3-phosphate ketol-isomerase | Glyceraldehyde3-phosphate <-> Glycerone-phosphate | cytosol | 5.3.1.1 | Annotated_BL225C.CDS.9182 or Annotated_BL225C.CDS.8207 | -
rxn01171_c0: alpha-D-Glucose 1-epimerase | D-Glucose <-> beta-D-Glucose | cytosol | 5.1.3.3 | Annotated_BL225C.CDS.10086 | -